One subsystem of 65058.66 (emmamglass/Bacterial_Pathogens_GENRE_Database), a genome-scale metabolic model of Corynebacterium ulcerans: 52 reactions and 56 genes.
The model file names no subsystems; reactions are grouped by the subsystem or pathway that their identifiers have in BiGG, VMH, KEGG or MetaCyc, so a group may be only a fragment of its pathway.
The model names genes by KEGG entries, such as cpra:CPter91_2217. These are probably homologs, not this organism's own genes.

- O2 + 4 Fe2+ + 4 H+ <=> 4 fe3 + 2 H2O in the cytosol. Ferroxidase, Iron Ii:Oxygen Oxidoreductase (EC 1.16.3.1), encoded by cpra:CPter91_2217 or opr:Ocepr_1968.
- Cobalt-precorrin 5B + S-Adenosyl-L-methionine <=> Cobalt-precorrin 6 + S-Adenosyl-homocysteine + H+ in the cytosol. S-Adenosyl-L-Methionine:Cobalt-Precorrin-5B (C1)-Methyltransferase (EC 2.1.1.195), encoded by fpra:CG447_11805 or pth:PTH_0951 or fpr:FP2_02770 or fpa:FPR_29210.
- S-Adenosyl-L-methionine + Precorrin 5 + H2O <=> S-Adenosyl-homocysteine + Acetate + Precorrin 6A + 2 H+ in the cytosol. Precorrin 5 <=> Precorrin 6X (EC 2.1.1.152), encoded by cun:Cul210932_0709 or mbry:B1812_16085.
- Precorrin 3B + S-Adenosyl-L-methionine <=> Precorrin 4 + S-Adenosyl-homocysteine + 2 H+ in the cytosol. S-Adenosyl-L-methionine:precorrin-3B C17-methyltransferase (EC 2.1.1.131), encoded by cun:Cul210932_1135.
- Cobalt-precorrin 3 + S-Adenosyl-L-methionine <=> Cobalt-precorrin 4 + S-Adenosyl-homocysteine + H+ in the cytosol. precorrin-3B C17-methyltransferase (EC 2.1.1.131), encoded by cun:Cul210932_1135.
- Precorrin 2 + S-Adenosyl-L-methionine <=> Precorrin 3A + S-Adenosyl-homocysteine + H+ in the cytosol. S-Adenosyl-L-methionine:precorrin-4 C20-methyltransferase (EC 2.1.1.130), encoded by cun:Cul210932_1135.
- Cobalt-precorrin 2 + S-Adenosyl-L-methionine <=> Cobalt-factor III + S-Adenosyl-homocysteine + H+ in the cytosol. S-adenosyl-L-methionine:cobalt-factor-II C20-methyltransferase (EC 2.1.1.151), encoded by cun:Cul210932_1135.
- 2 S-Adenosyl-L-methionine + UroporphyrinogenIII <=> 2 S-Adenosyl-homocysteine + H+ + Precorrin 2 in the cytosol. Uroporphyrinogen Methyltransferase (EC 2.1.1.107), encoded by cue:CULC0102_0366 or cun:Cul210932_1464.
- Precorrin 6B + 2 S-Adenosyl-L-methionine <=> Precorrin 8 + CO2 + 2 S-Adenosyl-homocysteine + 2 H+ in the cytosol. S-Adenosyl-L-Methionine:1-Precorrin-6Y C5,15-Methyltransferase (C-12-Decarboxylating) (EC 2.1.1.132), encoded by cun:Cul210932_1139.
- S-Adenosyl-L-methionine + H+ + Mg-protoporphyrin IX <=> S-Adenosyl-homocysteine + Mg-Protoporphyrin IX 13-monomethyl ester in the cytosol. Magnesium Protoporphyrin Ix Methyltransferase (EC 2.1.1.11), encoded by suam:BOO69_19170.
- S-Adenosyl-L-methionine + Precorrin 4 <=> Precorrin 5 + S-Adenosyl-homocysteine + H+ in the cytosol. S-adenosyl-L-methionine:precorrin-4 C11 methyltransferase (EC 2.1.1.133), encoded by cun:Cul210932_1138.
- S-Adenosyl-L-methionine + Cobalt-precorrin 4 <=> Cobalt-precorrin 5 + S-Adenosyl-homocysteine in the cytosol. Precorrin-4 C11-Methyltransferase (EC 2.1.1.133), encoded by cun:Cul210932_1138.
- Mg-Protoporphyrin IX 13-monomethyl ester + H2O + A <=> 13(1)-Hydroxy-Mg-protoporphyrin IX 13-monomethyl ester + AH2 in the cytosol. rxn11665, encoded by cyj:Cyan7822_3999 or dcb:C3Y92_01135 or dma:DMR_44030 or hahe:ENC22_17310.
- 13(1)-Hydroxy-Mg-protoporphyrin IX 13-monomethyl ester + A <=> 13(1)-Oxo-Mg-protoporphyrin IX 13-monomethyl ester + AH2 in the cytosol. rxn11666, encoded by cyj:Cyan7822_3999 or dcb:C3Y92_01135 or dma:DMR_44030 or hahe:ENC22_17310.
- 13(1)-Oxo-Mg-protoporphyrin IX 13-monomethyl ester + A <=> Divinylprotochlorophyllide + AH2 in the cytosol. rxn11667, encoded by cyj:Cyan7822_3999 or dcb:C3Y92_01135 or dma:DMR_44030 or hahe:ENC22_17310.
- CoproporphyrinogenIII + 3 A <=> Coproporphyrin III + 3 AH2 in the cytosol. rxn11593, encoded by lxx:Lxx01060 or cun:Cul210932_0339.
- 3 H+ + Precorrin 8 <=> Hydrogenobyrinate in the cytosol. Precorrin 8X 11,12-methylmutase (EC 5.4.1.2, 5.4.99.61), encoded by cun:Cul210932_1134 or noe:CLI64_17135.
- 2 H2O + 2 ATP + 2 L-Glutamine + Hydrogenobyrinate <=> Hydrogenobyrinate diamide + 2 ADP + 2 Phosphate + 2 L-Glutamate + 2 H+ in the cytosol. rxn06887 (EC 6.3.5.9), encoded by cun:Cul210932_1468.
- Adenosyl cobyrinate diamide + 4 H2O + 4 ATP + 4 L-Glutamine <=> Adenosylcobyric acid + 4 ADP + 4 Phosphate + 4 L-Glutamate + 4 H+ in the cytosol. adenosylcobyric acid synthase (glutamine-hydrolysing) (EC 6.3.5.10), encoded by cun:Cul210932_1477 or gur:Gura_0041.
- 2 H2O + 2 ATP + 2 L-Glutamine + Cobyrinate <=> Cob(II)yrinate diamide + 2 ADP + 2 Phosphate + 2 L-Glutamate + 2 H+ in the cytosol. Cobyrinate:L-Glutamine Amido-Ligase (Adp-Forming) (EC 6.3.5.11), encoded by cun:Cul210932_1468.
- tRNA-Glu + ATP + L-Glutamate <=> L-Glutamyl-tRNA-Glu + PPi + AMP + H+ in the cytosol. Glutamate--Trna Ligase (EC 6.1.1.17, 6.1.1.24), encoded by cun:Cul210932_0198 or cue:CULC0102_1067.
- NADPH + H+ + L-Glutamyl-tRNA-Glu <=> NADP + L-Glutamate1-semialdehyde + tRNA-Glu in the cytosol. L-Glutamate-Semialdehyde: Nadp+ Oxidoreductase(L-Glutamyl-Trna(Glu)-Forming) (EC 1.2.1.70), encoded by cun:Cul210932_0332.
- L-Glutamate1-semialdehyde <=> 5-Aminolevulinate in the cytosol. (S)-4-Amino-5-oxopentanoate 4,5-aminomutase (EC 5.4.3.8), encoded by kal:KALB_8419 or cue:CULC0102_0373.
- 2 5-Aminolevulinate => Porphobilinogen + 2 H2O + H+ in the cytosol. 5-Aminolevulinate hydro-lyase(adding 5-aminolevulinate and (EC 4.2.1.24), encoded by cun:Cul210932_0335.
- H2O + 4 Porphobilinogen => Hydroxymethylbilane + 4 NH3 in the cytosol. (4-[2-carboxyethyl]-3-[carboxymethyl]pyrrol-2-yl)methyltransferase (hydrolysing) (EC 2.5.1.61, 4.3.1.8), encoded by cun:Cul210932_0333.
- Hydroxymethylbilane <=> UroporphyrinogenIII + H2O in the cytosol. Hydroxymethylbilane hydro-lyase(cyclizing) (EC 4.2.1.75), encoded by cue:CULC0102_0366.
- 4 H+ + UroporphyrinogenIII => 4 CO2 + CoproporphyrinogenIII in the cytosol. Uroporphyrinogen Iii Decarboxylase (EC 4.1.1.37), encoded by cun:Cul210932_0338.
- 2 S-Adenosyl-L-methionine + CoproporphyrinogenIII <=> 2 CO2 + 2 L-Methionine + ProtoporphyrinogenIX + 2 5'-Deoxyadenosine in the cytosol. Coproporphyrinogen-Iii:S-Adenosyl-L-Methionine Oxidoreductase(Decarboxylating) (EC 1.3.98.3, 1.3.99.22), encoded by kbs:EPA93_30765 or csr:Cspa_c34350.
- 2 ProtoporphyrinogenIX + 3 O2 <=> 6 H2O + 2 Protoporphyrin in the cytosol. Protoporphyrinogen Oxidase (Ppox) (EC 1.3.3.4), encoded by lxx:Lxx01060 or cun:Cul210932_0339.
- Mg + Protoporphyrin + H2O + ATP <=> Mg-protoporphyrin IX + ADP + Phosphate + 3 H+ in the cytosol. Magnesium-protoporphyrin IX chelatase (EC 6.6.1.1), encoded by cul:CULC22_01401 or hnv:DDQ68_09685 or nno:NONO_c55210.
- Protoporphyrin + Fe2+ <=> Heme + 2 H+ in the cytosol. FCLT (EC 4.99.1.1), encoded by cul:CULC22_01147 or soo:FBF35_02515.
- H2O + Heme + Farnesyldiphosphate <=> PPi + H+ + hemeO in the cytosol. Heme O Biosynthesis (EC 2.5.1.-), encoded by cun:Cul210932_1265.
- hemeO <=> hemeA in the cytosol. rxn05121, encoded by cun:Cul210932_1264.
- H2O + ATP + Co2+ + Hydrogenobyrinate diamide <=> ADP + Phosphate + 5 H+ + Cob(II)yrinate diamide in the cytosol. Hydrogenobyrinic-Acid-A,C-Diamide:Cobalt Cobalt-Ligase (Adp-Forming) (EC 6.6.1.2), encoded by cun:Cul210932_1132.
- (R)-1-Aminopropan-2-yl phosphate + ATP + Adenosylcobyric acid <=> Adenosyl cobinamide phosphate + ADP + Phosphate + H+ in the cytosol. Adenosylcobinamide-Phosphate Synthase (EC 6.3.1.10), encoded by cul:CULC22_01597.
- GTP + Adenosyl cobinamide <=> GDP + H+ + Adenosyl cobinamide phosphate in the cytosol. rxn04413 (EC 2.7.1.156), encoded by cuc:CULC809_01532.
- GTP + Adenosyl cobinamide phosphate <=> Adenosylcobinamide-GDP + PPi in the cytosol. Adenosyl cobinamide phosphate guanyltransferase (EC 2.7.7.62), encoded by cuc:CULC809_01532.
- alpha-Ribazole + Adenosylcobinamide-GDP <=> H+ + GMP + Calomide in the cytosol. Cobs (EC 2.7.8.26), encoded by cun:Cul210932_1620.
- Cbl + ATP <=> Calomide + Triphosphate in the cytosol. Atp:Cob(I)Alamin Co-Beta-Adenosyltransferase (EC 2.5.1.17), encoded by cul:CULC22_01871 or cun:Cul210932_1469.
- Cobinamide + ATP <=> Triphosphate + Adenosyl cobinamide in the cytosol. ATP:cobinamide Cobeta-adenosyltransferase (EC 2.5.1.17), encoded by cul:CULC22_01871 or cun:Cul210932_1469.
- Cob(I)yrinate diamide + ATP <=> Adenosyl cobyrinate diamide + Triphosphate in the cytosol. ATP:cob(I)yrinic acid-a,c-diamide Cobeta-adenosyltransferase (EC 2.5.1.17), encoded by cul:CULC22_01871 or cun:Cul210932_1469.
- 1-Aminopropan-2-ol + ATP + Adenosylcobyric acid <=> ADP + Phosphate + H+ + Adenosyl cobinamide in the cytosol. adenosylcobyric acid:(R)-1-aminopropan-2-ol ligase (ADP-forming) (EC 6.3.1.10), encoded by cul:CULC22_01597.
- Adenosyl cobinamide + ATP <=> Adenosyl cobinamide phosphate + ADP + H+ in the cytosol. Adenosyl cobinamide kinase (EC 2.7.1.156), encoded by cuc:CULC809_01532.
- NADH + O2 + 2 H+ + Precorrin 3A <=> H2O + NAD + Precorrin 3B in the cytosol. precorrin-3A,NADH:oxygen oxidoreductase (20-hydroxylating) (EC 1.14.13.83), encoded by cun:Cul210932_1133.
- Precorrin 6B + NADP <=> Precorrin 6A + NADPH + H+ in the cytosol. precorrin-6Y:NADP+ oxidoreductase (EC 1.3.1.54), encoded by cun:Cul210932_1137.
- NADPH + 2 H+ + Cobalt-precorrin 6 <=> Cobalt-precorrin 6B + NADP in the cytosol. precorrin-6A reductase (EC 1.3.1.54), encoded by cun:Cul210932_1137.
- Co2+ + Sirohydrochlorin <=> 2 H+ + Cobalt-precorrin 2 in the cytosol. Anaerobic Cobalt Chelatase (EC 4.99.1.3), encoded by kal:KALB_1452.
- UroporphyrinogenI + 4 H+ => CoproporphyrinogenI + 4 CO2 in the cytosol. RXN-10642 (EC 4.1.1.37), encoded by cun:Cul210932_0338.
- Dimethylbenzimidazole + Nicotinate ribonucleotide <=> alpha-Ribazole 5'-phosphate + H+ + Niacin in the cytosol. CobT (EC 2.4.2.21), encoded by cuc:CULC809_01533 or bpl:BURPS1106A_1037 or bpsa:BBU_1201.
- H2O + alpha-Ribazole 5'-phosphate => alpha-Ribazole + Phosphate in the cytosol. alpha-ribazole 5-phosphate phosphatase (EC 3.1.3.73), encoded by cun:Cul210932_1661.
- Cobalt-precorrin 8 <=> Cobyrinate + H+ in the cytosol. precorrin-8X methylmutase (EC 5.4.1.2, 5.4.99.60), encoded by cun:Cul210932_1134 or noe:CLI64_17135.
- 2 Bilirubin + O2 => 2 Biliverdin + 2 H2O in the cytosol. Bilirubin:oxygen oxidoreductase (EC 1.3.3.5), encoded by pue:FV140_01735.

Subsystem: Porphyrin and chlorophyll metabolism